(22.1.1) L-cysteine biosynthesis in an organism or community that the file does not name
Subsystem of Model Exported from COBRA Toolbox (Porthmeus/MeMoMe), a genome-scale metabolic model of an organism or community that the file does not name. It holds 4 reactions.

reaction | equation | compartment | EC | gene rule | PMID
rxn05733: cysteine synthase (Thiosulfate) | H2S2O3 + O-Acetyl-L-serine + trdrd → Acetate + 2 H+ + Sulfite + L-Cysteine + trdox | cytosol | 2.5.1.47, 2.5.1.49 | - | -
rxn01816: O-Succinyl-L-homoserine succinate-lyase (adding cysteine) | Succinate + H+ + Cystathionine ⇌ L-Cysteine + O-Succinyl-L-homoserine | cytosol | 2.5.1.48 | - | -
rxn05957: O4-succinyl-L-homoserine:hydrogen sulfide S-(3-amino-3-carboxypropyl)transferase | H2S + O-Succinyl-L-homoserine → Succinate + H+ + Homocysteine | cytosol | 2.5.1.-, 2.5.1.48 | - | -
rxn01304: Succinyl-CoA:L-homoserine O-succinyltransferase | Succinyl-CoA + L-Homoserine → CoA + O-Succinyl-L-homoserine | cytosol | 2.3.1.46 | - | -